One subsystem of Generated by homology with MetaCyc database (JunGeng/Microbiota-D3), a genome-scale metabolic model of Parabacteroides distasonis ATCC 8503: 3 reactions and 4 genes.

- raffinose + H2O → alpha-D-galactopyranose + sucrose in the system. raffinose alpha-galactosidase;raffinose galactohydrolase, encoded by WP_011965881.1 or WP_011966016.1. PMID 16662141.
- alpha-D-galactopyranose + ATP ⇌ ADP + alpha-D-galactose 1-phosphate + H+ in the system. galactokinase (EC 2.7.1.6), encoded by WP_005858095.1.
- UDP-alpha-D-glucose ⇌ UDP-alpha-D-galactose in the system. UDP-glucose 4-epimerase;UDP-galactose 4-epimerase;UDP-D-glucose/UDP-D-galactose 4-epimerase;UDP-glucose-4-epimerase (EC 5.1.3.2), encoded by galE.

Genes: WP_005858095.1, WP_011965881.1, WP_011966016.1, galE

Subsystem: stachyose degradation